AGORA 1.03 Brevibacterium casei S18: genome-scale metabolic model of Brevibacterium casei S18
AGORA reconstructs the metabolism of human gut microbes semi-automatically (Magnusdottir et al. 2017, PMID 27893703).

The model has 1434 reactions, 1225 metabolites and 916 genes. Metabolites by compartment: cytosol 1084, extracellular space 141.

Subsystems (reactions, genes):
- Transport, extracellular: 169, 108
- Exchange/demand reaction: 148, 101
- Fatty acid synthesis: 143, 41
- Glycerophospholipid metabolism: 139, 24
- Nucleotide interconversion: 66, 42
- Valine, leucine, and isoleucine metabolism: 45, 48
- Cell wall biosynthesis: 32, 21
- Glycolysis/gluconeogenesis: 29, 44
- Lipopolysaccharide biosynthesis: 29, 1
- Folate metabolism: 27, 22
- Arginine and proline metabolism: 26, 31
- Methionine and cysteine metabolism: 25, 21
- Glycine, serine, alanine, and threonine metabolism: 24, 41
- Citric acid cycle: 23, 27
- NAD metabolism: 21, 15
- Pentose phosphate pathway: 19, 16
- Peptide metabolism: 18, 6
- Ubiquinone and other terpenoid-quinone biosynthesis: 18, 15
- Terpenoid backbone biosynthesis: 18, 10
- Histidine metabolism: 17, 27
- Purine catabolism: 15, 18
- Pyruvate metabolism: 15, 25
- Vitamin B2 metabolism: 15, 18
- Pyrimidine synthesis: 15, 16
- Vitamin B6 metabolism: 14, 15
- Pyrimidine catabolism: 14, 9
- Tryptophan metabolism: 13, 18
- Lysine metabolism: 12, 10
- CoA synthesis: 12, 12
- Propanoate metabolism: 12, 20
- Vitamin B12 metabolism: 12, 6
- Aminosugar metabolism: 12, 13
- Phenylalanine metabolism: 12, 18
- Glyoxylate and dicarboxylate metabolism: 12, 20
- Inositol phosphate metabolism: 11, 9
- Tyrosine metabolism: 11, 18
- Butanoate metabolism: 11, 19
- Glutamate metabolism: 11, 14
- Fatty acid oxidation: 11, 9
- Purine synthesis: 11, 11
- Thiamine metabolism: 11, 11
- Alanine and aspartate metabolism: 10, 14
- Reactions with no subsystem: 10, 20
- Heme synthesis: 10, 10
- Fructose and mannose metabolism: 9, 10
- Benzoate degradation: 7, 11
- Urea cycle: 7, 8
- beta-Alanine metabolism: 6, 13
- Pentose and glucuronate interconversions: 6, 7
- Biotin metabolism: 6, 6
- Sulfur metabolism: 6, 10
- Glutathione metabolism: 5, 8
- Oxidative phosphorylation: 5, 7
- Cholesterol metabolism: 5, 5
- Starch and sucrose metabolism: 5, 7
- Unassigned: 5, 4
- Nucleotide salvage pathway: 4, 4
- Galactose metabolism: 3, 3
- Miscellaneous: 3, 4
- ROS detoxification: 3, 7
- Nucleotide sugar metabolism: 2, 0
- Tetrahydrobiopterin metabolism: 2, 2
- Squalene and cholesterol synthesis: 2, 3
- Nitrogen metabolism: 2, 1
- Bile acid synthesis: 2, 7
- Selenoamino acid metabolism: 2, 3
- Aminobenzoate degradation: 1, 1
- tRNA Charging: 1, 1
- Biosynthesis of siderophore group nonribosomal peptides: 1, 2
- Taurine and hypotaurine metabolism: 1, 1
- Vitamin A metabolism: 1, 6
- Lipoate metabolism: 1, 2
- Steroid metabolism: 1, 1
- Others: 1, 1
- CoA catabolism: 1, 1

Biomass reaction biomass494: 0.0030965 10-Formyltetrahydrofolate + 0.0030965 2-Demethylmenaquinone 8 + 0.0030965 5-Methyltetrahydrofolate + 0.0030965 acyl carrier protein + 0.025011 Peptidoglycan polymer (n subunits) + 0.0030965 Adenosylcobalamin + 0.42793 L-alanine + 0.0030965 S-Adenosyl-L-methionine + 0.2467 L-argininium(1+) + 0.20083 L-asparagine + 0.20083 L-aspartate(1-) + 40.1102 ATP + 0.0030965 calcium(2+) + 0.0030965 Chloride + 0.010648 cardiolipin (tetraoctadecanoyl, n-C18:0) + 0.010648 cardiolipin (14-methyl-hexadecanoyl, anteiso-C17) + 0.010648 cardiolipin (15-methyl-hexadecanoyl, iso-C17) + 0.0030965 Coenzyme A + 0.0030965 Co2+ + 0.025011 core oligosaccharide lipid A + 0.084104 CTP + 0.0030965 Cu2+ + 0.076146 L-cysteine + 0.010211 dATP + 0.021824 dCTP + 0.021824 dGTP + DNA replication + 0.010211 dTTP + 0.0030965 Flavin adenine dinucleotide oxidized + 0.0030965 Fe2+ + 0.0030965 Fe3+ + 0.21909 L-glutamine + 0.21909 L-glutamate(1-) + 0.50987 Glycine + 0.0030965 Reduced glutathione + 0.13541 GTP + 35.5403 Water + 0.079264 L-histidine + 0.2418 L-isoleucine + 0.0030965 potassium + 0.37539 L-leucine + 0.28544 L-lysinium(1+) + 0.1278 L-methionine + 0.0030965 magnesium + 0.0030965 Mn2+ + 0.0030965 Menaquinone 8 + 0.0030965 Nicotinamide adenine dinucleotide + 0.0030965 Nicotinamide adenine dinucleotide phosphate + 0.010648 phosphatidylethanolamine (dioctadecanoyl, n-C18:0) + 0.010648 Phosphatidylethanolamine (14-methyl-hexadecanoyl, anteiso-C17) + 0.010648 Phosphatidylethanolamine (15-methyl-hexadecanoyl, iso-C17) + 0.010648 Phosphatidylglycerol (dioctadecanoyl, n-C18:0) + 0.010648 Phosphatidylglycerol (14-methyl-hexadecanoyl, anteiso-C17) + 0.010648 Phosphatidylglycerol (15-methyl-hexadecanoyl, iso-C17) + 0.15452 L-phenylalanine + 0.0030965 Protoheme + 0.18435 L-proline + Protein biosynthesis + 0.0030965 Putrescine + 0.0030965 Pyridoxal 5-phosphate + 0.0030965 Ubiquinone-8 + 0.0030965 Riboflavin + RNA transcription + 0.17946 L-serine + 0.0030965 Siroheme + 0.0030965 sulfate + 0.0030965 Spermidine + 0.0030965 5,6,7,8-Tetrahydrofolate + 0.0030965 Thiamine diphosphate + 0.21107 L-threonine + 0.047202 L-tryptophan + 0.12068 L-tyrosine + 0.025011 Undecaprenyl diphosphate + 0.090832 UTP + 0.35223 L-valine + 0.0030965 Zinc => 0.025011 Peptidoglycan polymer (n-1 subunits) + 40 ADP + 0.0030965 apoprotein + Produced biomass + 0.0030965 Cobinamide + 0.0030965 5,6-Dimethylbenzimidazole + 40 proton + 39.9969 hydrogenphosphate + 0.48459 Diphosphate